One subsystem of 2702.177 (emmamglass/bacterialvaginosis_interactions), a genome-scale metabolic model of Gardnerella vaginalis: 17 reactions and 21 genes.
The model file names no subsystems; reactions are grouped by the subsystem or pathway that their identifiers have in BiGG, VMH, KEGG or MetaCyc, so a group may be only a fragment of its pathway.
Identifiers like gva:HMPREF0424_0663 are KEGG genes, often of other species, which seem to stand in for this genome's matching genes.

1. (S)-Lactate:NAD+ oxidoreductase, EC 1.1.1.27
   NAD + L-Lactate <-> NADH + Pyruvate + H+  (cytosol)
   Genes: gva:HMPREF0424_0663

2. pyruvate dehydrogenase E1 component alpha subunit, EC 1.2.4.1, 2.2.1.6, 4.1.1.1
   Pyruvate + TPP + H+ -> CO2 + 2-Hydroxyethyl-ThPP  (cytosol)
   Genes: gva:HMPREF0424_1043

3. ATP:pyruvate 2-O-phosphotransferase, EC 2.7.1.40
   ADP + Phosphoenolpyruvate + H+ <-> ATP + Pyruvate  (cytosol)
   Genes: gva:HMPREF0424_0607

4. 1,6-Diphosphofructose aldolase, EC 4.1.2.13
   1,6-di-O-phosphonato-beta-D-fructofuranose <-> Glycerone-phosphate + Glyceraldehyde3-phosphate  (cytosol)
   Genes: gva:HMPREF0424_0114

5. Triosephosphate Isomerase, EC 5.3.1.1
   Glyceraldehyde3-phosphate <-> Glycerone-phosphate  (cytosol)
   Genes: gva:HMPREF0424_0907 or tgy:X802_05030

6. 3-phosphoglyceraldehyde dehydrogenase, EC 1.2.1.12, 1.2.1.59
   NAD + Phosphate + Glyceraldehyde3-phosphate <-> 1,3-Bisphospho-D-glycerate + NADH + H+  (cytosol)
   Genes: gva:HMPREF0424_0471

7. 3-PGK, EC 2.7.2.3
   ATP + 3-Phosphoglycerate <-> ADP + 1,3-Bisphospho-D-glycerate  (cytosol)
   Genes: gvg:HMPREF0421_20767 or dsd:GD606_04755

8. 2-Phospho-D-glycerate 2,3-phosphomutase, EC 5.4.2.1, 5.4.2.11, 5.4.2.12
   3-Phosphoglycerate <-> 2-Phospho-D-glycerate  (cytosol)
   Genes: dei:C4375_07845 or bcho:BcFMB_06125 or gvg:HMPREF0421_20538 or btp:D805_1366 or mib:UY43_C0001G0586

9. 14-3-2-protein, EC 4.2.1.11
   2-Phospho-D-glycerate <-> H2O + Phosphoenolpyruvate  (cytosol)
   Genes: gva:HMPREF0424_0662

10. Phosphoglucomutase, EC 5.4.2.2, 5.4.2.5
   Glucose-1-phosphate <-> D-glucose-6-phosphate  (cytosol)
   Genes: salx:SALLE_v1c03860 or gva:HMPREF0424_0298

11. Glucose-6-Phosphate Isomerase, EC 5.1.3.15, 5.3.1.9
   D-glucose-6-phosphate <-> beta-D-Glucose 6-phosphate  (cytosol)
   Genes: gva:HMPREF0424_0343

12. Glucokinase, EC 2.7.1.1, 2.7.1.2
   ATP + beta-D-Glucose <-> beta-D-Glucose 6-phosphate + ADP + H+  (cytosol)
   Genes: gvh:HMPREF9231_0053

13. Glucose-6-Phosphate Isomerase, EC 5.3.1.9
   beta-D-Glucose 6-phosphate <-> D-fructose-6-phosphate  (cytosol)
   Genes: gva:HMPREF0424_0343

14. Alpha-D-Glucose-1-Phosphate Phosphohydrolase, EC 3.1.3.10
   H2O + Glucose-1-phosphate -> Phosphate + ALPHA-D-GLUCOSE  (cytosol)
   Genes: gvh:HMPREF9231_1023

15. ATP:alpha-D-glucose 6-phosphotransferase, EC 2.7.1.1, 2.7.1.2
   ATP + ALPHA-D-GLUCOSE <-> ADP + H+ + 6-O-phosphonato-alpha-D-glucopyranose  (cytosol)
   Genes: gvh:HMPREF9231_0053

16. RXN-6182, EC 5.3.1.9
   6-O-phosphonato-alpha-D-glucopyranose <-> 6-O-phosphonato-beta-D-fructofuranose  (cytosol)
   Genes: gva:HMPREF0424_0343

17. ALCOHOL-DEHYDROG-RXN, EC 1.1.1.1, 1.1.1.71
   Ethanol + NAD <-> NADH + H+ + Acetaldehyde  (cytosol)
   Genes: gva:HMPREF0424_0254

Genes: gva:HMPREF0424_0663, gva:HMPREF0424_1043, gva:HMPREF0424_0114, dei:C4375_07845, bcho:BcFMB_06125, gvg:HMPREF0421_20538, btp:D805_1366, mib:UY43_C0001G0586, gva:HMPREF0424_0471, salx:SALLE_v1c03860, gva:HMPREF0424_0298, gva:HMPREF0424_0662, gvg:HMPREF0421_20767, dsd:GD606_04755, gva:HMPREF0424_0907, tgy:X802_05030, gvh:HMPREF9231_0053, gvh:HMPREF9231_1023, gva:HMPREF0424_0607, gva:HMPREF0424_0254, gva:HMPREF0424_0343

Subsystem: Glycolysis / Gluconeogenesis